One subsystem of Path2Models BMID000000142723, a genome-scale metabolic model of Candidatus Carsonella ruddii HT isolate Thao2000: 1 reaction and 1 gene.
The model assigns no subsystems; reactions are grouped by the KEGG pathway of their KEGG reaction, so a group may be only a fragment of its pathway. Arrows are two-way because the pipeline did not curate directions.

1. R08034, EC 1.12.7.2, 1.12.99.6, 1.2.7.1, 1.2.7.4, 1.2.99.2, 2.1.1.245
   2,4-Diamino-6-nitrotoluene <=> 2,4-Diamino-6-hydroxylaminotoluene  (intracellular)
   Genes: A355_0123

Subsystem: Nitrotoluene degradation